One subsystem of . (ModelSEED/MicrobiomeNotebooks), a genome-scale metabolic model of Thomasclavelia spiroformis DSM 1552: 5 reactions and 6 genes.
The model file names no subsystems; reactions are grouped by the subsystem or pathway that their identifiers have in BiGG, VMH, KEGG or MetaCyc, so a group may be only a fragment of its pathway.

- Glycerone-phosphate -> Phosphate + 2-Oxopropanal in the cytosol. glycerone-phosphate phosphate-lyase (methylglyoxal-forming) (EC 4.2.3.3), encoded by IKAFOJ_02425.
- NADPH + H+ + 2-Oxopropanal <-> NADP + Acetol in the cytosol. aldose reductase (methylglyoxal) (EC 1.1.1.-), encoded by IKAFOJ_01185 or IKAFOJ_07960.
- NAD + 1,2-Propanediol <-> NADH + H+ + L-Lactaldehyde in the cytosol. Propane-1,2-diol:NAD+ oxidoreductase (EC 1.1.1.77), encoded by IKAFOJ_02710.
- NADH + H+ + Propanal <-> NAD + Optal in the cytosol. Propane-1,3-diol:NAD+ 1-oxidoreductase (EC 1.1.1.1, 1.1.1.202), encoded by IKAFOJ_10915.
- CoA + 2-Oxobutyrate + 2 Oxidizedferredoxin -> CO2 + H+ + Propionyl-CoA + 2 Reducedferredoxin in the cytosol. 2-oxobutanoate:ferredoxin 2-oxidoreductase (CoA-propanoylating) (EC 1.2.7.1, 1.2.7.2), encoded by IKAFOJ_08715.

Subsystem: Propanoate metabolism